EMBL GEMs Streptococcus dysgalactiae subsp equisimilis AC 2713: Histidine metabolism
Organism: Streptococcus dysgalactiae subsp equisimilis AC 2713
6 reactions and 6 genes.
The model file names no subsystems; reactions are grouped by the subsystem or pathway that their identifiers have in BiGG, VMH, KEGG or MetaCyc, so a group may be only a fragment of its pathway.

- L-Histidine -> Ammonium + Urocanate in the cytosol. Histidase r (EC 4.3.1.3), encoded by WP_015058122.1.
- H2O + Urocanate -> 4-Imidazolone-5-propanoate in the cytosol. Urocanase (EC 4.2.1.49), encoded by WP_015058119.1.
- H2O + 4-Imidazolone-5-propanoate -> H+ + N-Formimidoyl-L-glutamate in the cytosol. Imidazolonepropionase (EC 3.5.2.7), encoded by hutI.
- H+ + H2O + N-Formimidoyl-L-glutamate -> L-Glutamate + Formamide in the cytosol. Formimidoylglutamase (EC 3.5.3.8), encoded by WP_015058123.1.
- H2O + N-Formyl-L-glutamate -> Formate + L-Glutamate + 2 H+ in the cytosol. N-Formyl-L-glutamate amidohydrolase (EC 3.5.1.68), no gene assigned.
- ATP + Alpha-D-Ribose 5-phosphate <-> AMP + H+ + 5-Phospho-alpha-D-ribose 1-diphosphate in the cytosol. Phosphoribosylpyrophosphate synthetase (EC 2.7.6.1), encoded by WP_003054021.1 or WP_003059859.1.